Aromatic Compound degradation in an organism or community that the file does not name
Subsystem of SRR9274935.asm1 (Gibbons-Lab/2021_microbiome_course_data), a genome-scale metabolic model of an organism or community that the file does not name. It holds 5 reactions and 2 genes.
The model file names no subsystems; reactions are grouped by the subsystem or pathway that their identifiers have in BiGG, VMH, KEGG or MetaCyc, so a group may be only a fragment of its pathway.

1. Benzyl alcohol dehydrogenase (BZALDH), EC 1.1.1.1, 1.1.1.21, 1.1.1.90
   Benzyl alcohol + NAD+ ⇌ Benzaldehyde + H+ + NADH  (cytosol)
   Genes: k141_19_55

2. Benzaldehyde dehydrogenase (BZDH), EC 1.2.1.28, 1.2.1.29
   Benzaldehyde + H2O + NAD+ ⇌ Benzoate + 2 H+ + NADH  (cytosol)

3. Succinyl:benzoate CoA transferase (SUCBZT1)
   Benzoate + 4 H+ + Succinyl-CoA ⇌ Benzoyl-CoA + Succinate  (cytosol)

4. Benzoylsuccinyl-CoA thiolase (BSCT)
   CoA + 4 H+ + O-Succinylbenzoyl-CoA ⇌ Benzoyl-CoA + Succinyl-CoA  (cytosol)

5. 2-[hydroxy(phenyl)methyl]-succinyl-CoA dehydrogenase (HMPSCD)
   (Hydroxymethylphenyl)succinyl-CoA + NAD+ ⇌ H+ + NADH + O-Succinylbenzoyl-CoA  (cytosol)
   Genes: k141_57_41